One subsystem of EL (cumbof/muODE), a genome-scale metabolic model of an organism or community that the file does not name: 3 reactions and 1 gene.

1. N-Acetyl-D-glucosamine-6-phosphate amidohydrolase, EC 3.5.1.25
   H2O + N-Acetyl-D-glucosamine 6-phosphate => Acetate + D-Glucosamine phosphate  (cytosol)
   Genes: CP001726_1_2149

2. N-Acetyl-D-galactosamine 6-phosphate amidohydrolase, EC 3.5.1.25
   H2O + N-Acetyl-D-galactosamine 6-phosphate <=> Acetate + D-Galactosamine 6-phosphate  (cytosol)
   Genes: CP001726_1_2149

3. ATP:D-tagatose-6-phosphate 1-phosphotransferase, EC 2.7.1.11
   ATP + D-Tagatose 6-phosphate => H+ + ADP + D-Tagatose 1,6-biphosphate  (cytosol)

Subsystem: D-galactosamine and N-acetyl-D-galactosamine degradation